GCA_010669225.1 (dienerlab/2026_strain_course): mupirocin biosynthesis
Organism: an organism or community that the file does not name
3 reactions and 3 genes.

1. Malonyl-CoA:[acyl-carrier-protein] S-malonyltransferase, EC 2.3.1.39
   Malonyl-CoA + ACP -> CoA + Malonyl-acyl-carrierprotein-  (cytosol)
   Genes: CP048627_1_574 or CP048627_1_575

2. malonyl-[acyl-carrier-protein] carboxy-lyase, EC 2.3.1.-, 2.3.1.41, 4.1.1.-
   H+ + Malonyl-acyl-carrierprotein- -> CO2 + Acetyl-ACP  (cytosol)

3. dTDP-4-amino-4,6-dideoxy-D-glucose acetyltransferase, EC 2.3.1.39
   Acetyl-CoA + dTDP-4-amino-4,6-dideoxy-D-galactose -> H+ + CoA + dTDP-4-acetamido-4,6-dideoxy-D-galactose  (cytosol)
   Genes: CP048627_1_1717 or CP048627_1_574